Organism: Caenorhabditis elegans
Category: Metabolic

Description:
A triglyceride (TG, triacylglycerol, TAG, or triacylglyceride) is an ester derived from glycerol and three fatty acids. Triglycerides are the main constituents of body fat in humans and other animals, as well as vegetable fat (Wikipedia). De novo biosynthesis of triglycerides is also known as the phosphatidic acid pathway. All membrane-localized enzymes are coloured dark green in the image. First, dihydroxyacetone phosphate (or glycerone phosphate) from glycolysis is used by the cytoplasmic enzyme glycerol-3-phosphate dehydrogenase [NAD(+)] to synthesize sn-glycerol 3-phosphate. Second, the mitochondrial outer membrane enzyme glycerol-3-phosphate acyltransferase esterifies an acyl-group to the sn-1 position of sn-glycerol 3-phosphate to form 1-acyl-sn-glycerol 3-phosphate (lysophosphatidic acid or LPA). The next three steps are localized to the endoplasmic reticulum membrane. The enzyme 1-acyl-sn-glycerol-3-phosphate acyltransferase converts LPA into phosphatidic acid (1,2-diacyl-sn-glycerol 3-phosphate) by esterifying an acyl-group to the sn-2 position of the glycerol backbone. Next, phosphatidate phosphatase catalyzes the conversion of phosphatidic acid into diacylglycerol. Last, the enzyme diacylglycerol O-acyltransferase synthesizes triacylglycerol from diacylglycerol and a fatty acyl-CoA.

Reactions:
1. NADH + Dihydroxyacetone phosphate + Hydrogen Ion => NAD + Glycerol 3-phosphate; catalysed by Glycerol-3-phosphate dehydrogenase [NAD(+)], cytoplasmic (gpdh-2)
2. Linoleoyl-CoA + Glycerol 3-phosphate => Coenzyme A + LPA(18:2(9Z,12Z)/0:0); catalysed by Probable glycerol-3-phosphate acyltransferase, mitochondrial (acl-6)
3. Transport: LPA(18:2(9Z,12Z)/0:0) [Mitochondrial Outer Membrane] => LPA(18:2(9Z,12Z)/0:0) [Endoplasmic Reticulum Membrane]
4. LPA(18:2(9Z,12Z)/0:0) + gamma-Linolenoyl-CoA => Coenzyme A + PA(18:2(9Z,12Z)/18:3(6Z,9Z,12Z)); catalysed by Putative 1-acyl-sn-glycerol-3-phosphate acyltransferase acl-1 (acl-1)
5. PA(18:2(9Z,12Z)/18:3(6Z,9Z,12Z)) + Water => DG(18:2(9Z,12Z)/18:3(6Z,9Z,12Z)/0:0) + Phosphate; catalysed by LiPIN (Mammalian lipodystrophy associated) homolog (lpin-1)
6. DG(18:2(9Z,12Z)/18:3(6Z,9Z,12Z)/0:0) + gamma-Linolenoyl-CoA => Coenzyme A + TG(18:2(9Z,12Z)/18:3(6Z,9Z,12Z)/18:3(6Z,9Z,12Z)); catalysed by O-acyltransferase (mboa-2)

Linked pathways:
Glycolysis via Dihydroxyacetone phosphate

Proteins:
Probable glycerol-3-phosphate dehydrogenase 2 (gpdh-2, P34517); O-acyltransferase (mboa-2, Q9NCE1); LiPIN (Mammalian lipodystrophy associated) homolog (lpin-1, Q9XXT5); Putative 1-acyl-sn-glycerol-3-phosphate acyltransferase acl-1 (acl-1, Q93841); Probable glycerol-3-phosphate acyltransferase, mitochondrial (acl-6, Q22949)

Metabolites:
Coenzyme A; DG(18:2(9Z,12Z)/18:3(6Z,9Z,12Z)/0:0); Dihydroxyacetone phosphate; Glycerol 3-phosphate; Hydrogen Ion; LPA(18:2(9Z,12Z)/0:0); Linoleoyl-CoA; NAD; NADH; PA(18:2(9Z,12Z)/18:3(6Z,9Z,12Z)); Phosphate; TG(18:2(9Z,12Z)/18:3(6Z,9Z,12Z)/18:3(6Z,9Z,12Z)); Water; gamma-Linolenoyl-CoA

Pathway: De Novo Triacylglycerol Biosynthesis TG(18:2(9Z,12Z)/18:3(6Z,9Z,12Z)/18:3(6Z,9Z,12Z)) (SMP0086248, PW087267)